Glycine, serine and threonine metabolism in an organism or community that the file does not name
Subsystem of lane121s003964_megahit (franciscozorrilla/soil_auxo), a genome-scale metabolic model of an organism or community that the file does not name. It holds 4 reactions and 3 genes.
The model file names no subsystems; reactions are grouped by the subsystem or pathway that their identifiers have in BiGG, VMH, KEGG or MetaCyc, so a group may be only a fragment of its pathway.

1. ALAS
   Glycine + H+ + Succinyl-CoA <-> 5-Amino-4-oxopentanoate + CO2 + CoA  (cytosol)

2. Betaine-aldehyde dehydrogenase, EC 1.2.1.8
   Betaine aldehyde + H2O + NAD+ -> Glycine betaine + 2 H+ + NADH  (cytosol)
   Genes: k141_73_flag_0_multi_308_3876_len_1381611_1100

3. Glycine-cleavage complex, EC 1.4.4.2
   Glycine + H+ + Lipoylprotein S2X -> S Aminomethyldihydrolipoylprotein CH6NS2X + CO2  (cytosol)
   Genes: k141_73_flag_0_multi_308_3876_len_1381611_677

4. 2-Oxobutanoate dehydrogenase, cytosolic
   2-Oxobutanoate + CoA + NAD+ -> CO2 + NADH + Propanoyl-CoA  (cytosol)
   Genes: k141_69_flag_0_multi_326_6397_len_235644_83

Genes: k141_73_flag_0_multi_308_3876_len_1381611_1100, k141_73_flag_0_multi_308_3876_len_1381611_677, k141_69_flag_0_multi_326_6397_len_235644_83